blankName (saracardoso/Metabolic_Models): Folate metabolism
Organism: Homo sapiens
62 reactions and 18 genes.

- dihydrobiopterin + H+ + NADH <-> NAD+ + tetrahydrobiopterin in the cytosol. MAR03925 (EC 1.5.1.34), encoded by QDPR. PMID 7317032.
- folate + NADH <-> dihydrofolate + NAD+ in the cytosol. MAR04654 (EC 1.5.1.3), encoded by DHFR2 or DHFR. PMID 15153070, 1631094, 6882460.
- dihydrofolate + H+ + NADH <-> NAD+ + THF in the cytosol. MAR04332 (EC 1.5.1.3), encoded by DHFR2 or DHFR. PMID 15153070, 1631094, 6882460.
- formaldehyde + THF -> 5,10-methylene-THF + H2O in the cytosol. MAR03972, no gene assigned. Closed in the default model.
- 5,10-methenyl-THF + NADPH <-> 5,10-methylene-THF + NADP+ in the cytosol. MAR04442 (EC 1.5.1.5), encoded by MTHFD1. PMID 12937168, 14597174, 15033905, 16171773, 23838, 3053686, 8218174.
- 5,10-methylene-THF + 2 H+ + NADPH -> 5-methyl-THF + NADP+ in the cytosol. MAR04446 (EC 1.5.1.20), encoded by MTHFR. PMID 7920641.
- 5,10-methylene-THF + 2 H+ + NADH -> 5-methyl-THF + NAD+ in the cytosol. MAR04448 (EC 1.5.1.20), encoded by MTHFR. PMID 1119805, 2383427.
- 5,10-methenyl-THF + NADH <-> 5,10-methylene-THF + NAD+ in the cytosol. MAR08144 (EC 1.5.1.5), encoded by MTHFD1.
- dihydrofolate + H+ + NADPH <-> NADP+ + THF in the cytosol. MAR04333 (EC 1.5.1.3), encoded by DHFR2 or DHFR. PMID 15153070, 16171773, 1631094, 6882460, 962851.
- ATP + formate + THF -> 10-formyl-THF + ADP + Pi in the cytosol. MAR04338 (EC 3.5.4.9, 6.3.4.3), encoded by MTHFD1. PMID 12024029, 16171773, 3053686.
- 10-formyl-THF + H2O + NADP+ -> CO2 + H+ + NADPH + THF in the cytosol. MAR04336 (EC 1.5.1.6), encoded by ALDH1L2 or ALDH1L1. PMID 10204077, 12065246, 2733692, 3196754. Closed in the default model.
- 4 ATP + 4 glutamate + THF -> 4 ADP + 4 H+ + pentaglutamyl-folate(THF) + 4 Pi in the cytosol. MAR08108 (EC 6.3.2.17), encoded by FPGS.
- ATP + glutamate + pentaglutamyl-folate(THF) -> ADP + H+ + hexaglutamyl-folate(THF) + Pi in the cytosol. MAR08109 (EC 6.3.2.17), encoded by FPGS.
- ATP + glutamate + hexaglutamyl-folate(THF) -> ADP + H+ + heptaglutamyl-folate(THF) + Pi in the cytosol. MAR08110 (EC 6.3.2.17), encoded by FPGS.
- 10-formyl-THF + H+ <-> 5,10-methenyl-THF + H2O in the cytosol. MAR04503 (EC 3.5.4.9), encoded by MTHFD1. PMID 12937168, 16171773, 3053686.
- 5,10-methenyl-THF + NH3 <-> 5-formiminotetrahydrofolate + H+ in the cytosol. MAR03929 (EC 4.3.1.4), encoded by FTCD. PMID 10673422, 10773664, 14697341, 15272307, 7050870.
- 10-formyl-THF + 4 ATP + 4 glutamate -> 10-formyl-THF-glu(5) + 4 ADP + 4 H+ + 4 Pi in the cytosol. MAR07908 (EC 6.3.2.17), encoded by FPGS.
- 10-formyl-THF-glu(5) + ATP + glutamate -> 10-formyl-THF-glu(6) + ADP + H+ + Pi in the cytosol. MAR07910 (EC 6.3.2.17), encoded by FPGS.
- 10-formyl-THF-glu(6) + ATP + glutamate -> 10-formyl-THF-glu(7) + ADP + H+ + Pi in the cytosol. MAR07912 (EC 6.3.2.17), encoded by FPGS.
- folate + NADPH <-> dihydrofolate + NADP+ in the cytosol. MAR04655 (EC 1.5.1.3), encoded by DHFR2 or DHFR. PMID 15153070, 16171773, 1631094, 4396284, 6882460, 962851.
- 4 ATP + dihydrofolate + 4 glutamate -> 4 ADP + 4 H+ + pentaglutamyl-folate(DHF) + 4 Pi in the cytosol. MAR08105 (EC 6.3.2.17), encoded by FPGS.
- ATP + glutamate + pentaglutamyl-folate(DHF) -> ADP + H+ + hexaglutamyl-folate(DHF) + Pi in the cytosol. MAR08106 (EC 6.3.2.17), encoded by FPGS.
- ATP + glutamate + hexaglutamyl-folate(DHF) -> ADP + H+ + heptaglutamyl-folate(DHF) + Pi in the cytosol. MAR08107 (EC 6.3.2.17), encoded by FPGS.
- folate + NADPH -> dihydrofolate + NADP+ in the mitochondria. MAR04656 (EC 1.5.1.3), encoded by DHFR2 or DHFR. PMID 15153070, 16171773, 1631094, 4396284, 6882460, 962851.
- dihydrofolate + H+ + NADPH <-> NADP+ + THF in the mitochondria. MAR04335 (EC 1.5.1.3), encoded by DHFR2 or DHFR. PMID 15153070, 16171773, 1631094, 6882460, 962851.
- glycine + NAD+ + THF -> 5,10-methylene-THF + CO2 + H+ + NADH + NH3 in the mitochondria. MAR03923 (EC 1.8.1.4, 2.1.2.10), encoded by DLD and GCSH and AMT and GLDC. PMID 7916605. Closed in the default model.
- 5,10-methenyl-THF + NADH <-> 5,10-methylene-THF + NAD+ in the mitochondria. MAR04440 (EC 1.5.1.15), encoded by MTHFD2 or MTHFD2L. PMID 12024029, 1392622, 16171773, 3258307, 8218174.
- 5,10-methenyl-THF + NADPH <-> 5,10-methylene-THF + NADP+ in the mitochondria. MAR04444 (EC 1.5.1.5), encoded by MTHFD2 or MTHFD1 or MTHFD1L. PMID 12937168, 14597174, 15033905, 16171773, 23838, 3053686, 8218174.
- ATP + formate + THF -> 10-formyl-THF + ADP + Pi in the mitochondria. MAR04340 (EC 3.5.4.9, 6.3.4.3), encoded by MTHFD2 or MTHFD1L or MTHFD2L. PMID 12024029, 16171773, 3053686.
- 10-formyl-THF + H+ <-> 5,10-methenyl-THF + H2O in the mitochondria. MAR04505 (EC 3.5.4.9), encoded by MTHFD2 or MTHFD1L or MTHFD2L. PMID 12937168, 16171773, 3053686.
- 5,10-methenyl-THF + H2O -> 5-formyl-THF + H+ in the mitochondria. MAR04665 (EC 2.1.2.10), encoded by DLD and GCSH and AMT and GLDC. PMID 7916605.
- 5-formyl-THF + ATP -> 5,10-methenyl-THF + ADP + Pi in the mitochondria. MAR04666 (EC 6.3.3.2), encoded by MTHFS. PMID 12207015, 12764149, 8522195.
- 10-formyl-THF + 4 ATP + 4 glutamate -> 10-formyl-THF-glu(5) + 4 ADP + 4 H+ + 4 Pi in the mitochondria. MAR07909 (EC 6.3.2.17), encoded by FPGS. Closed in the default model.
- 10-formyl-THF-glu(5) + ATP + glutamate -> 10-formyl-THF-glu(6) + ADP + H+ + Pi in the mitochondria. MAR07911 (EC 6.3.2.17), encoded by FPGS. Closed in the default model.
- 10-formyl-THF-glu(6) + ATP + glutamate -> 10-formyl-THF-glu(7) + ADP + H+ + Pi in the mitochondria. MAR07913 (EC 6.3.2.17), encoded by FPGS. Closed in the default model.
- 4 ATP + 4 glutamate + THF -> 4 ADP + 4 H+ + pentaglutamyl-folate(THF) + 4 Pi in the mitochondria. MAR08115 (EC 6.3.2.17), encoded by FPGS. Closed in the default model.
- ATP + glutamate + pentaglutamyl-folate(THF) -> ADP + H+ + hexaglutamyl-folate(THF) + Pi in the mitochondria. MAR08116 (EC 6.3.2.17), encoded by FPGS. Closed in the default model.
- ATP + glutamate + hexaglutamyl-folate(THF) -> ADP + H+ + heptaglutamyl-folate(THF) + Pi in the mitochondria. MAR08117 (EC 6.3.2.17), encoded by FPGS. Closed in the default model.
- 4 ATP + dihydrofolate + 4 glutamate -> 4 ADP + 4 H+ + pentaglutamyl-folate(DHF) + 4 Pi in the mitochondria. MAR08112 (EC 6.3.2.17), encoded by FPGS. Closed in the default model.
- ATP + glutamate + pentaglutamyl-folate(DHF) -> ADP + H+ + hexaglutamyl-folate(DHF) + Pi in the mitochondria. MAR08113 (EC 6.3.2.17), encoded by FPGS. Closed in the default model.
- ATP + glutamate + hexaglutamyl-folate(DHF) -> ADP + H+ + heptaglutamyl-folate(DHF) + Pi in the mitochondria. MAR08114 (EC 6.3.2.17), encoded by FPGS. Closed in the default model.
- 5-formyl-THF + glutamate -> H+ + THF + N-formyl-L-glutamate in the cytosol. MAR09726 (EC 2.1.2.5), encoded by FTCD. Closed in the default model.
- 10-formyl-THF-glu(7) + H2O -> 10-formyl-THF-glu(6) + glutamate in the extracellular. MAR07922 (EC 3.4.19.9), encoded by GGH.
- 10-formyl-THF-glu(6) + H2O -> 10-formyl-THF-glu(5) + glutamate in the extracellular. MAR07921 (EC 3.4.19.9), encoded by GGH.
- 10-formyl-THF-glu(5) + 4 H2O -> 10-formyl-THF + 4 glutamate in the extracellular. MAR07920 (EC 3.4.19.9), encoded by GGH.
- 10-formyl-THF-glu(7) + H2O -> 10-formyl-THF-glu(6) + glutamate in the lysosome. MAR07925 (EC 3.4.19.9), encoded by GGH.
- 10-formyl-THF-glu(6) + H2O -> 10-formyl-THF-glu(5) + glutamate in the lysosome. MAR07919 (EC 3.4.19.9), encoded by GGH.
- 10-formyl-THF-glu(5) + 4 H2O -> 10-formyl-THF + 4 glutamate in the lysosome. MAR07916 (EC 3.4.19.9), encoded by GGH.
- H2O + heptaglutamyl-folate(DHF) -> glutamate + hexaglutamyl-folate(DHF) in the extracellular. MAR08139 (EC 3.4.19.9), encoded by GGH.
- H2O + hexaglutamyl-folate(DHF) -> glutamate + pentaglutamyl-folate(DHF) in the extracellular. MAR08135 (EC 3.4.19.9), encoded by GGH.
- 4 H2O + pentaglutamyl-folate(DHF) -> dihydrofolate + 4 glutamate in the extracellular. MAR08129 (EC 3.4.19.9), encoded by GGH.
- H2O + heptaglutamyl-folate(DHF) -> glutamate + hexaglutamyl-folate(DHF) in the lysosome. MAR08140 (EC 3.4.19.9), encoded by GGH.
- H2O + hexaglutamyl-folate(DHF) -> glutamate + pentaglutamyl-folate(DHF) in the lysosome. MAR08136 (EC 3.4.19.9), encoded by GGH.
- 4 H2O + pentaglutamyl-folate(DHF) -> dihydrofolate + 4 glutamate in the lysosome. MAR08130 (EC 3.4.19.9), encoded by GGH.
- H2O + heptaglutamyl-folate(THF) -> glutamate + hexaglutamyl-folate(THF) in the extracellular. MAR08141 (EC 3.4.19.9), encoded by GGH.
- H2O + hexaglutamyl-folate(THF) -> glutamate + pentaglutamyl-folate(THF) in the extracellular. MAR08137 (EC 3.4.19.9), encoded by GGH.
- 4 H2O + pentaglutamyl-folate(THF) -> 4 glutamate + THF in the extracellular. MAR08132 (EC 3.4.19.9), encoded by GGH.
- H2O + heptaglutamyl-folate(THF) -> glutamate + hexaglutamyl-folate(THF) in the lysosome. MAR08142 (EC 3.4.19.9), encoded by GGH.
- H2O + hexaglutamyl-folate(THF) -> glutamate + pentaglutamyl-folate(THF) in the lysosome. MAR08138 (EC 3.4.19.9), encoded by GGH.
- 4 H2O + pentaglutamyl-folate(THF) -> 4 glutamate + THF in the lysosome. MAR08133 (EC 3.4.19.9), encoded by GGH.
- 5-formyl-THF + ATP -> 5,10-methenyl-THF + ADP + Pi in the cytosol. MAR08143 (EC 6.3.3.2), encoded by MTHFS.
- formate + NAD+ -> CO2 + NADH in the cytosol. MAR08758 (EC 1.5.1.6), encoded by ALDH1L2 or ALDH1L1. Closed in the default model.